Purine metabolism in an organism or community that the file does not name
Subsystem of Pseudomonas_E_sp__S3_bc03__testmultiplegenomes_RAST_fbamodel_SEED_model (TheMEMOLab/SalmonMicrobialGenomeAtlas_SMGA), a genome-scale metabolic model of an organism or community that the file does not name. It holds 72 reactions and 68 genes.
The model file names no subsystems; reactions are grouped by the subsystem or pathway that their identifiers have in BiGG, VMH, KEGG or MetaCyc, so a group may be only a fragment of its pathway.

reaction | equation | compartment | EC | gene rule | PMID
rxn00097_c0: ATP:AMP phosphotransferase | ATP + AMP + H+ <=> 2 ADP | cytosol_0 | 2.7.4.3 | Pseudomonas_E_sp._S3_bc03__testmultiplegenomes.RAST.CDS.1592 | -
rxn00379_c0: ATP:sulfate adenylyltransferase | ATP + Sulfate <=> PPi + APS | cytosol_0 | 2.7.7.4 | Pseudomonas_E_sp._S3_bc03__testmultiplegenomes.RAST.CDS.1796 or Pseudomonas_E_sp._S3_bc03__testmultiplegenomes.RAST.CDS.1795 | -
rxn00361_c0: ATP:adenylylsulfate 3'-phosphotransferase | ATP + APS => ADP + 3-phosphoadenylylsulfate + H+ | cytosol_0 | 2.7.1.25 | Pseudomonas_E_sp._S3_bc03__testmultiplegenomes.RAST.CDS.1795 or Pseudomonas_E_sp._S3_bc03__testmultiplegenomes.RAST.CDS.2205 | -
rxn01962_c0: XTP pyrophosphohydrolase | H2O + XTP => PPi + 2 H+ + XMP | cytosol_0 | 3.6.1.-, 3.6.1.19, 3.6.1.66 | Pseudomonas_E_sp._S3_bc03__testmultiplegenomes.RAST.CDS.3335 | -
rxn00917_c0: Xanthosine-5'-phosphate:L-glutamine amido-ligase (AMP-forming) | H2O + ATP + L-Glutamine + XMP => PPi + AMP + L-Glutamate + 3 H+ + GMP | cytosol_0 | 6.3.5.2 | Pseudomonas_E_sp._S3_bc03__testmultiplegenomes.RAST.CDS.4011 or Pseudomonas_E_sp._S3_bc03__testmultiplegenomes.RAST.CDS.4011 | -
rxn00913_c0: Guanosine 5'-monophosphate phosphohydrolase | H2O + GMP => Phosphate + Guanosine | cytosol_0 | 3.1.3.5 | Pseudomonas_E_sp._S3_bc03__testmultiplegenomes.RAST.CDS.1529 or Pseudomonas_E_sp._S3_bc03__testmultiplegenomes.RAST.CDS.4764 or (Pseudomonas_E_sp._S3_bc03__testmultiplegenomes.RAST.CDS.1529 or Pseudomonas_E_sp._S3_bc03__testmultiplegenomes.RAST.CDS.262 or Pseudomonas_E_sp._S3_bc03__testmultiplegenomes.RAST.CDS.3051) | -
rxn01226_c0: Guanosine ribohydrolase | H2O + Guanosine <=> D-Ribose + Guanine | cytosol_0 | 3.2.2.1, 3.2.2.8 | Pseudomonas_E_sp._S3_bc03__testmultiplegenomes.RAST.CDS.609 | -
rxn01545_c0: Xanthosine ribohydrolase | H2O + Xanthosine <=> D-Ribose + XAN | cytosol_0 | 3.2.2.1, 3.2.2.8 | Pseudomonas_E_sp._S3_bc03__testmultiplegenomes.RAST.CDS.609 | -
rxn01299_c0: Inosine ribohydrolase | H2O + Inosine <=> D-Ribose + HYXN | cytosol_0 | 3.2.2.1, 3.2.2.2, 3.2.2.8 | Pseudomonas_E_sp._S3_bc03__testmultiplegenomes.RAST.CDS.609 | -
rxn00836_c0: IMP diphosphate phospho D ribosyltransferase | PRPP + HYXN => PPi + H+ + IMP | cytosol_0 | 2.4.2.8 | Pseudomonas_E_sp._S3_bc03__testmultiplegenomes.RAST.CDS.3822 | -
rxn00838_c0: IMP:L-aspartate ligase (GDP-forming) | GTP + L-Aspartate + IMP => Phosphate + GDP + 2 H+ + Adenylosuccinate | cytosol_0 | 6.3.4.4 | Pseudomonas_E_sp._S3_bc03__testmultiplegenomes.RAST.CDS.2155 | -
rxn00800_c0: N6 1 2 dicarboxyethylAMP AMP lyase fumarate forming | Adenylosuccinate <=> AMP + Fumarate | cytosol_0 | 4.3.2.2 | Pseudomonas_E_sp._S3_bc03__testmultiplegenomes.RAST.CDS.5256 or Pseudomonas_E_sp._S3_bc03__testmultiplegenomes.RAST.CDS.5256 | -
rxn03136_c0: 1 5 Phosphoribosyl 5 amino 4 N succinocarboxamide imidazole AMP lyase | SAICAR <=> H+ + Fumarate + AICAR | cytosol_0 | 4.3.2.2 | Pseudomonas_E_sp._S3_bc03__testmultiplegenomes.RAST.CDS.5256 | -
rxn03039_c0: 1 5 Phosphoribosyl 5 amino 4 imidazolecarboxamide pyrophosphate phosphoribosyltransferase | PPi + H+ + AICAR <=> PRPP + 5-Amino-4-imidazolecarboxyamide | cytosol_0 | 2.4.2.7 | Pseudomonas_E_sp._S3_bc03__testmultiplegenomes.RAST.CDS.797 | -
rxn00139_c0: AMP diphosphate phospho D ribosyltransferase | PRPP + Adenine => PPi + AMP + H+ | cytosol_0 | 2.4.2.7, 2.4.2.8 | Pseudomonas_E_sp._S3_bc03__testmultiplegenomes.RAST.CDS.797 | -
rxn00790_c0: 5 phosphoribosylamine diphosphate phospho alpha D ribosyltransferase glutamate amidating | H2O + L-Glutamine + PRPP => PPi + L-Glutamate + H+ + 5-Phosphoribosylamine | cytosol_0 | 2.4.2.14 | Pseudomonas_E_sp._S3_bc03__testmultiplegenomes.RAST.CDS.702 | -
rxn02895_c0: 5-Phospho-D-ribosylamine:glycine ligase (ADP-forming) | ATP + Glycine + 5-Phosphoribosylamine => ADP + Phosphate + H+ + GAR | cytosol_0 | 6.3.4.13 | Pseudomonas_E_sp._S3_bc03__testmultiplegenomes.RAST.CDS.2059 | -
rxn03004_c0: 10 Formyltetrahydrofolate 5 phosphoribosylglycinamide formyltransferase | 10-Formyltetrahydrofolate + GAR <=> H+ + Tetrahydrofolate + N-Formyl-GAR | cytosol_0 | 2.1.2.2 | Pseudomonas_E_sp._S3_bc03__testmultiplegenomes.RAST.CDS.4831 | -
rxn03137_c0: 10 Formyltetrahydrofolate 5 phosphoribosyl 5 amino 4 imidazolecarboxamide formyltransferase | 10-Formyltetrahydrofolate + AICAR <=> Tetrahydrofolate + FAICAR | cytosol_0 | 2.1.2.3 | Pseudomonas_E_sp._S3_bc03__testmultiplegenomes.RAST.CDS.2058 | -
rxn00832_c0: IMP 1,2-hydrolase (decyclizing) | H2O + IMP <=> FAICAR | cytosol_0 | 2.1.2.3, 3.5.4.10 | Pseudomonas_E_sp._S3_bc03__testmultiplegenomes.RAST.CDS.2058 | -
rxn03084_c0: 5 Phosphoribosylformylglycinamide L glutamine amido ligase ADP forming | H2O + ATP + L-Glutamine + N-Formyl-GAR => ADP + Phosphate + L-Glutamate + H+ + 5'-Phosphoribosylformylglycinamidine | cytosol_0 | 6.3.5.3 | (Pseudomonas_E_sp._S3_bc03__testmultiplegenomes.RAST.CDS.1662 or Pseudomonas_E_sp._S3_bc03__testmultiplegenomes.RAST.CDS.1663) and (Pseudomonas_E_sp._S3_bc03__testmultiplegenomes.RAST.CDS.1662 or Pseudomonas_E_sp._S3_bc03__testmultiplegenomes.RAST.CDS.1663) | -
rxn02937_c0: 2 Formamido N1 5 phosphoribosylacetamidine cyclo ligase ADP forming | ATP + 5'-Phosphoribosylformylglycinamidine => ADP + Phosphate + H+ + AIR | cytosol_0 | 6.3.3.1 | Pseudomonas_E_sp._S3_bc03__testmultiplegenomes.RAST.CDS.4832 | -
rxn05114_c0: 5 amino 1 5 phospho D ribosylimidazole carbon dioxide ligase ADP forming | ATP + H2CO3 + AIR => ADP + Phosphate + H+ + 5-phosphoribosyl-5-carboxyaminoimidazole | cytosol_0 | 6.3.4.18 | Pseudomonas_E_sp._S3_bc03__testmultiplegenomes.RAST.CDS.2886 | -
rxn05115_c0: 5-carboxyamino-1-(5-phospho-D-ribosyl)imidazole carboxymutase | 5-phosphoribosyl-5-carboxyaminoimidazole <=> 5'-Phosphoribosyl-4-carboxy-5-aminoimidazole | cytosol_0 | 5.4.99.18 | Pseudomonas_E_sp._S3_bc03__testmultiplegenomes.RAST.CDS.2885 | -
rxn03147_c0: 1 5 Phosphoribosyl 5 amino 4 carboxyimidazole L aspartate ligase ADP forming | ATP + L-Aspartate + 5'-Phosphoribosyl-4-carboxy-5-aminoimidazole => ADP + Phosphate + H+ + SAICAR | cytosol_0 | 6.3.2.6 | Pseudomonas_E_sp._S3_bc03__testmultiplegenomes.RAST.CDS.1285 | -
rxn00915_c0: GMP diphosphate 5 phospho alpha D ribosyltransferase | PRPP + Guanine => PPi + H+ + GMP | cytosol_0 | 2.4.2.22, 2.4.2.7, 2.4.2.8 | Pseudomonas_E_sp._S3_bc03__testmultiplegenomes.RAST.CDS.3822 | -
rxn00239_c0: ATP GMP phosphotransferase | ATP + H+ + GMP <=> ADP + GDP | cytosol_0 | 2.7.4.8 | Pseudomonas_E_sp._S3_bc03__testmultiplegenomes.RAST.CDS.2950 | -
rxn01544_c0: XMP:pyrophosphate phosphoribosyltransferase | PRPP + XAN => PPi + H+ + XMP | cytosol_0 | 2.4.2.22, 2.4.2.8 | Pseudomonas_E_sp._S3_bc03__testmultiplegenomes.RAST.CDS.2992 | -
rxn01961_c0: Xanthosine 5'-phosphate phosphohydrolase | H2O + XMP => Phosphate + Xanthosine | cytosol_0 | 3.1.3.5 | Pseudomonas_E_sp._S3_bc03__testmultiplegenomes.RAST.CDS.1529 or Pseudomonas_E_sp._S3_bc03__testmultiplegenomes.RAST.CDS.4764 or (Pseudomonas_E_sp._S3_bc03__testmultiplegenomes.RAST.CDS.1529 or Pseudomonas_E_sp._S3_bc03__testmultiplegenomes.RAST.CDS.262 or Pseudomonas_E_sp._S3_bc03__testmultiplegenomes.RAST.CDS.3051) | -
rxn00834_c0: IMP:NAD+ oxidoreductase | H2O + NAD + IMP <=> NADH + H+ + XMP | cytosol_0 | 1.1.1.205 | Pseudomonas_E_sp._S3_bc03__testmultiplegenomes.RAST.CDS.4010 | -
rxn00831_c0: Inosine 5'-monophosphate phosphohydrolase | H2O + IMP => Phosphate + Inosine | cytosol_0 | 3.1.3.5, 3.1.3.99 | Pseudomonas_E_sp._S3_bc03__testmultiplegenomes.RAST.CDS.1529 or Pseudomonas_E_sp._S3_bc03__testmultiplegenomes.RAST.CDS.4764 or (Pseudomonas_E_sp._S3_bc03__testmultiplegenomes.RAST.CDS.262 or Pseudomonas_E_sp._S3_bc03__testmultiplegenomes.RAST.CDS.3051 or Pseudomonas_E_sp._S3_bc03__testmultiplegenomes.RAST.CDS.1529) | -
rxn01297_c0: hypoxanthine NAD plus oxidoreductase | H2O + NAD + HYXN <=> NADH + H+ + XAN | cytosol_0 | 1.17.1.4 | Pseudomonas_E_sp._S3_bc03__testmultiplegenomes.RAST.CDS.810 or Pseudomonas_E_sp._S3_bc03__testmultiplegenomes.RAST.CDS.418 or Pseudomonas_E_sp._S3_bc03__testmultiplegenomes.RAST.CDS.809 or Pseudomonas_E_sp._S3_bc03__testmultiplegenomes.RAST.CDS.809 | -
rxn01522_c0: xanthine:NAD+ oxidoreductase | H2O + NAD + XAN => NADH + H+ + Urate | cytosol_0 | 1.1.1.204, 1.17.1.4 | Pseudomonas_E_sp._S3_bc03__testmultiplegenomes.RAST.CDS.418 or (Pseudomonas_E_sp._S3_bc03__testmultiplegenomes.RAST.CDS.809 and Pseudomonas_E_sp._S3_bc03__testmultiplegenomes.RAST.CDS.809 and Pseudomonas_E_sp._S3_bc03__testmultiplegenomes.RAST.CDS.810) | -
rxn01225_c0: Guanine aminohydrolase | H2O + H+ + Guanine => NH3 + XAN | cytosol_0 | 3.5.4.3 | Pseudomonas_E_sp._S3_bc03__testmultiplegenomes.RAST.CDS.812 or Pseudomonas_E_sp._S3_bc03__testmultiplegenomes.RAST.CDS.1991 | -
rxn00242_c0: guanosine 3 5 bisdiphosphate 3 diphosphohydrolase | H2O + Guanosine 3',5'-bis(diphosphate) => PPi + GDP | cytosol_0 | 3.1.7.2 | Pseudomonas_E_sp._S3_bc03__testmultiplegenomes.RAST.CDS.2948 | -
rxn00131_c0: AMP phosphoribohydrolase | H2O + AMP <=> ribose-5-phosphate + Adenine | cytosol_0 | 3.2.2.4 | Pseudomonas_E_sp._S3_bc03__testmultiplegenomes.RAST.CDS.3586 | -
rxn01746_c0: Allantoate amidinohydrolase | H2O + Allantoate <=> Urea + Ureidoglycolate | cytosol_0 | 3.5.3.4 | Pseudomonas_E_sp._S3_bc03__testmultiplegenomes.RAST.CDS.910 | -
rxn00101_c0: Urea amidohydrolase | H2O + 2 H+ + Urea => CO2 + 2 NH3 | cytosol_0 | 3.5.1.5 | (Pseudomonas_E_sp._S3_bc03__testmultiplegenomes.RAST.CDS.2115 and Pseudomonas_E_sp._S3_bc03__testmultiplegenomes.RAST.CDS.2088 and Pseudomonas_E_sp._S3_bc03__testmultiplegenomes.RAST.CDS.2113 and Pseudomonas_E_sp._S3_bc03__testmultiplegenomes.RAST.CDS.2114) or (Pseudomonas_E_sp._S3_bc03__testmultiplegenomes.RAST.CDS.2093 and Pseudomonas_E_sp._S3_bc03__testmultiplegenomes.RAST.CDS.2089 and Pseudomonas_E_sp._S3_bc03__testmultiplegenomes.RAST.CDS.2092) | -
rxn00562_c0: S ureidoglycolate urea lyase glyoxylate forming | Ureidoglycolate <=> Glyoxalate + Urea | cytosol_0 | 4.3.2.3 | Pseudomonas_E_sp._S3_bc03__testmultiplegenomes.RAST.CDS.911 | -
rxn00237_c0: ATP GDP phosphotransferase | ATP + GDP <=> ADP + GTP | cytosol_0 | 2.7.4.6 | Pseudomonas_E_sp._S3_bc03__testmultiplegenomes.RAST.CDS.3993 | -
rxn00132_c0: Adenosine 5'-monophosphate phosphohydrolase | H2O + AMP => Phosphate + Adenosine | cytosol_0 | 3.1.3.5 | Pseudomonas_E_sp._S3_bc03__testmultiplegenomes.RAST.CDS.2426 or Pseudomonas_E_sp._S3_bc03__testmultiplegenomes.RAST.CDS.1529 or Pseudomonas_E_sp._S3_bc03__testmultiplegenomes.RAST.CDS.4764 | -
rxn01137_c0: Adenosine aminohydrolase | H2O + H+ + Adenosine => NH3 + Inosine | cytosol_0 | 3.5.4.4 | Pseudomonas_E_sp._S3_bc03__testmultiplegenomes.RAST.CDS.1996 | -
rxn00095_c0: P1 P4 bis5 adenosyl tetraphosphate nucleotidebisphosphohydrolase | H2O + AppppA => 2 ADP | cytosol_0 | 3.6.1.41 | Pseudomonas_E_sp._S3_bc03__testmultiplegenomes.RAST.CDS.3390 | -
rxn00236_c0: GDP phosphohydrolase | H2O + GDP => Phosphate + 2 H+ + GMP | cytosol_0 | 3.6.1.42, 3.6.1.5, 3.6.1.6 | Pseudomonas_E_sp._S3_bc03__testmultiplegenomes.RAST.CDS.2382 | -
rxn00515_c0: ATP IDP phosphotransferase | ATP + IDP <=> ADP + ITP | cytosol_0 | 2.7.4.6 | Pseudomonas_E_sp._S3_bc03__testmultiplegenomes.RAST.CDS.3993 | -
rxn00514_c0: Inosine 5'-triphosphate pyrophosphohydrolase | H2O + ITP => PPi + 2 H+ + IMP | cytosol_0 | 3.6.1.-, 3.6.1.19, 3.6.1.8 | Pseudomonas_E_sp._S3_bc03__testmultiplegenomes.RAST.CDS.3335 | -
rxn00775_c0: ADPribose ribophosphohydrolase | H2O + ADPribose => AMP + 2 H+ + ribose-5-phosphate | cytosol_0 | 3.6.1.-, 3.6.1.13, 3.6.1.21 | Pseudomonas_E_sp._S3_bc03__testmultiplegenomes.RAST.CDS.2191 | -
rxn05231_c0: 2 Deoxyadenosine 5 diphosphate oxidized thioredoxin 2 oxidoreductase | ADP + trdrd => H2O + dADP + trdox | cytosol_0 | 1.17.4.1 | Pseudomonas_E_sp._S3_bc03__testmultiplegenomes.RAST.CDS.4319 or Pseudomonas_E_sp._S3_bc03__testmultiplegenomes.RAST.CDS.4487 | -
rxn01127_c0: ATP dAMP phosphotransferase | ATP + H+ + dAMP <=> ADP + dADP | cytosol_0 | 2.7.4.11, 2.7.4.3 | Pseudomonas_E_sp._S3_bc03__testmultiplegenomes.RAST.CDS.1592 | -
rxn00840_c0: dATP pyruvate 2 O phosphotransferase | Pyruvate + dATP <=> Phosphoenolpyruvate + H+ + dADP | cytosol_0 | 2.7.1.40 | Pseudomonas_E_sp._S3_bc03__testmultiplegenomes.RAST.CDS.1046 or Pseudomonas_E_sp._S3_bc03__testmultiplegenomes.RAST.CDS.4145 | -
rxn01354_c0: dGTP pyruvate 2 O phosphotransferase | Pyruvate + dGTP <=> Phosphoenolpyruvate + H+ + dGDP | cytosol_0 | 2.7.1.40 | Pseudomonas_E_sp._S3_bc03__testmultiplegenomes.RAST.CDS.1046 or Pseudomonas_E_sp._S3_bc03__testmultiplegenomes.RAST.CDS.4145 | -
rxn01509_c0: ATP:(d)GMP phosphotransferase | ATP + H+ + dGMP <=> ADP + dGDP | cytosol_0 | 2.7.4.12, 2.7.4.8 | Pseudomonas_E_sp._S3_bc03__testmultiplegenomes.RAST.CDS.2950 | -
rxn01353_c0: ATP dGDP phosphotransferase | ATP + dGDP <=> ADP + dGTP | cytosol_0 | 2.7.4.6 | Pseudomonas_E_sp._S3_bc03__testmultiplegenomes.RAST.CDS.3993 | -
rxn01351_c0: 2 Deoxyguanosine 5 triphosphate diphosphohydrolase | H2O + dGTP => PPi + 2 H+ + dGMP | cytosol_0 | 3.6.1.-, 3.6.1.19 | Pseudomonas_E_sp._S3_bc03__testmultiplegenomes.RAST.CDS.4517 | -
rxn01445_c0: 2'-Deoxyguanosine 5'-monophosphate phosphohydrolase | H2O + dGMP => Phosphate + Deoxyguanosine | cytosol_0 | 3.1.3.5 | (Pseudomonas_E_sp._S3_bc03__testmultiplegenomes.RAST.CDS.1529 or Pseudomonas_E_sp._S3_bc03__testmultiplegenomes.RAST.CDS.3051 or Pseudomonas_E_sp._S3_bc03__testmultiplegenomes.RAST.CDS.262) or Pseudomonas_E_sp._S3_bc03__testmultiplegenomes.RAST.CDS.1529 or Pseudomonas_E_sp._S3_bc03__testmultiplegenomes.RAST.CDS.4764 | -
rxn00839_c0: ATP dADP phosphotransferase | ATP + dADP <=> ADP + dATP | cytosol_0 | 2.7.4.6 | Pseudomonas_E_sp._S3_bc03__testmultiplegenomes.RAST.CDS.3993 | -
rxn00304_c0: GTP pyruvate 2 O phosphotransferase | Pyruvate + GTP => GDP + Phosphoenolpyruvate + H+ | cytosol_0 | 2.7.1.40 | Pseudomonas_E_sp._S3_bc03__testmultiplegenomes.RAST.CDS.1046 or Pseudomonas_E_sp._S3_bc03__testmultiplegenomes.RAST.CDS.4145 | -
rxn00303_c0: ATP GTP 3 diphosphotransferase | ATP + GTP => AMP + 2 H+ + Guanosine 5'-triphosphate,3'-diphosphate | cytosol_0 | 2.7.6.5 | Pseudomonas_E_sp._S3_bc03__testmultiplegenomes.RAST.CDS.4516 or Pseudomonas_E_sp._S3_bc03__testmultiplegenomes.RAST.CDS.2948 | -
rxn00065_c0: ATP diphosphate lyase cyclizing 3 5 cyclic AMP forming | ATP => PPi + H+ + cAMP | cytosol_0 | 4.6.1.1 | Pseudomonas_E_sp._S3_bc03__testmultiplegenomes.RAST.CDS.3019 | -
rxn00140_c0: Adenosine 3',5'-phosphate 5'-nucleotidohydrolase | H2O + cAMP <=> AMP + H+ | cytosol_0 | 3.1.4.17, 3.1.4.53 | Pseudomonas_E_sp._S3_bc03__testmultiplegenomes.RAST.CDS.2189 | -
rxn00241_c0: GTP phosphohydrolase (vesicle-releasing) | H2O + GTP => Phosphate + GDP + H+ | cytosol_0 | 3.6.1.15, 3.6.1.5, 3.6.5.1 | Pseudomonas_E_sp._S3_bc03__testmultiplegenomes.RAST.CDS.2170 | -
rxn01507_c0: 2'-Deoxyadenosine 5'-monophosphate phosphohydrolase | H2O + dAMP => Phosphate + Deoxyadenosine | cytosol_0 | 3.1.3.5 | Pseudomonas_E_sp._S3_bc03__testmultiplegenomes.RAST.CDS.4764 or Pseudomonas_E_sp._S3_bc03__testmultiplegenomes.RAST.CDS.1529 or (Pseudomonas_E_sp._S3_bc03__testmultiplegenomes.RAST.CDS.1529 or Pseudomonas_E_sp._S3_bc03__testmultiplegenomes.RAST.CDS.3051 or Pseudomonas_E_sp._S3_bc03__testmultiplegenomes.RAST.CDS.262) | -
rxn01858_c0: Deoxyadenosine aminohydrolase | H2O + H+ + Deoxyadenosine => NH3 + Deoxyinosine | cytosol_0 | 3.5.4.4 | Pseudomonas_E_sp._S3_bc03__testmultiplegenomes.RAST.CDS.1996 | -
rxn00301_c0: GTP diphosphohydrolase diphosphate forming | H2O + GTP => PPi + 2 H+ + GMP | cytosol_0 | 3.6.1.19, 3.6.1.8 | Pseudomonas_E_sp._S3_bc03__testmultiplegenomes.RAST.CDS.4517 | -
rxn05233_c0: 2 Deoxyguanosine 5 diphosphate oxidized thioredoxin 2 oxidoreductase | GDP + trdrd => H2O + dGDP + trdox | cytosol_0 | 1.17.4.1 | (Pseudomonas_E_sp._S3_bc03__testmultiplegenomes.RAST.CDS.3061 or Pseudomonas_E_sp._S3_bc03__testmultiplegenomes.RAST.CDS.4506 or Pseudomonas_E_sp._S3_bc03__testmultiplegenomes.RAST.CDS.4663 or Pseudomonas_E_sp._S3_bc03__testmultiplegenomes.RAST.CDS.4816) or Pseudomonas_E_sp._S3_bc03__testmultiplegenomes.RAST.CDS.4319 or Pseudomonas_E_sp._S3_bc03__testmultiplegenomes.RAST.CDS.4487 | -
rxn00114_c0: ATP:carbamate phosphotransferase | ATP + CO2 + NH3 <=> ADP + 2 H+ + Carbamoylphosphate | cytosol_0 | 2.7.2.2 | Pseudomonas_E_sp._S3_bc03__testmultiplegenomes.RAST.CDS.4217 | -
rxn00063_c0: ATP diphosphohydrolase diphosphate forming | H2O + ATP => PPi + AMP + 2 H+ | cytosol_0 | 3.6.1.8 | Pseudomonas_E_sp._S3_bc03__testmultiplegenomes.RAST.CDS.4517 or Pseudomonas_E_sp._S3_bc03__testmultiplegenomes.RAST.CDS.120 | -
rxn04453_c0: 5-Hydroxyisourate amidohydrolase | H2O + 5-Hydroxyisourate => H+ + 5-Hydroxy-2-oxo-4-ureido-2,5-dihydro-1H-imidazole-5-carboxylate | cytosol_0 | 3.5.2.17 | Pseudomonas_E_sp._S3_bc03__testmultiplegenomes.RAST.CDS.2511 or Pseudomonas_E_sp._S3_bc03__testmultiplegenomes.RAST.CDS.907 | -
rxn04457_c0: rxn04457 | 5-Hydroxy-2-oxo-4-ureido-2,5-dihydro-1H-imidazole-5-carboxylate => CO2 + (R)-Allantoin | cytosol_0 | - | unknown gene | -
rxn24134_c0: 5-hydroxy-2-oxo-4-ureido-2,5-dihydro-1H-imidazole-5-carboxylate carboxy-lyase [(S)-allantoin-forming] | H+ + 5-Hydroxy-2-oxo-4-ureido-2,5-dihydro-1H-imidazole-5-carboxylate => CO2 + (S)-(+)-allantoin | cytosol_0 | 4.1.1.97 | Pseudomonas_E_sp._S3_bc03__testmultiplegenomes.RAST.CDS.909 | -
rxn02517_c0: ATP dIDP phosphotransferase | ATP + dIDP <=> ADP + dITP | cytosol_0 | 2.7.4.6 | Pseudomonas_E_sp._S3_bc03__testmultiplegenomes.RAST.CDS.3993 | -
rxn02518_c0: 2'-Deoxyinosine-5'-triphosphate pyrophosphohydrolase | H2O + dITP => PPi + 2 H+ + dIMP | cytosol_0 | 3.6.1.-, 3.6.1.19 | Pseudomonas_E_sp._S3_bc03__testmultiplegenomes.RAST.CDS.3335 | -